Organism: Bos taurus
Category: Metabolic
Propagated by homology from PW020359

Summary
A triglyceride (TG, triacylglycerol, TAG, or triacylglyceride) is an ester derived from glycerol and three fatty acids. Triglycerides are the main constituents of body fat in humans and other animals, as well as vegetable fat. They are also present in the blood to enable the bidirectional transference of adipose fat and blood glucose from the liver, and are a major component of human skin oils. (Wikipedia) De novo biosynthesis of triglycerides is also known as the phosphatidic acid pathway, and it is mainly associated with the liver and adipose tissue. All membrane-localized enzymes are coloured dark green in the image. First, dihydroxyacetone phosphate (or glycerone phosphate) from glycolysis is used by the cytosolic enzyme glycerol-3-phosphate dehydrogenase [NAD(+)] to synthesize sn-glycerol 3-phosphate. Second, the mitochondrial outer membrane enzyme glycerol-3-phosphate acyltransferase esterifies an acyl-group to the sn-1 position of sn-glycerol 3-phosphate to form 1-acyl-sn-glycerol 3-phosphate (lysophosphatidic acid or LPA). The next three steps are localized to the endoplasmic reticulum membrane. The enzyme 1-acyl-sn-glycerol-3-phosphate acyltransferase converts LPA into phosphatidic acid (1,2-diacyl-sn-glycerol 3-phosphate) by esterifying an acyl-group to the sn-2 position of the glycerol backbone. Next, magnesium-dependent phosphatidate phosphatase catalyzes the conversion of phosphatidic acid into diacylglycerol. Last, the enzyme diacylglycerol O-acyltransferase synthesizes triacylglycerol from diacylglycerol and a fatty acyl-CoA.

Proteins
Glycerol-3-phosphate dehydrogenase [NAD(+)], cytoplasmic (GPD1, Q5EA88)

Metabolites
Coenzyme A; DG(22:0/14:0/0:0); Dihydroxyacetone phosphate; Docosanoyl-CoA; Glycerol 3-phosphate; Gondoyl-CoA; Hydrogen Ion; LysoPA(22:0/0:0); NAD; NADH; PA(22:0/14:0); Phosphate; Tetradecanoyl-CoA ; TG(22:0/14:0/20:1(11Z)); Water

Reactions among these elements
1. Dihydroxyacetone phosphate + NADH => Glycerol 3-phosphate + NAD; catalysed by Glycerol-3-phosphate dehydrogenase [NAD(+)], cytoplasmic (GPD1)
2. Docosanoyl-CoA + Glycerol 3-phosphate => Coenzyme A + LysoPA(22:0/0:0); catalysed by Glycerol-3-phosphate acyltransferase (GNPAT)
3. LysoPA(22:0/0:0) + Tetradecanoyl-CoA  => Coenzyme A + PA(22:0/14:0); catalysed by 1-Acyl-sn-glycerol-3-phosphate acyltransferase (AGPAT1)
4. PA(22:0/14:0) + Water => DG(22:0/14:0/0:0) + Phosphate; catalysed by Phosphatidate phosphatase
5. DG(22:0/14:0/0:0) + Gondoyl-CoA => TG(22:0/14:0/20:1(11Z)) + Coenzyme A; catalysed by Diacylglycerol O-acyltransferase

Pathway: De Novo Triacylglycerol Biosynthesis TG(22:0/14:0/20:1(11Z)) (PW154724)